One subsystem of Path2Models BMID000000142486, a genome-scale metabolic model of Helicobacter pylori (strain 51): 12 reactions and 7 genes.
The model assigns no subsystems; reactions are grouped by the KEGG pathway of their KEGG reaction, so a group may be only a fragment of its pathway. Arrows are two-way because the pipeline did not curate directions.

reaction | equation | compartment | EC | gene rule | PMID
glycerone phosphate:iminosuccinate alkyltransferase (cyclizing) | Iminoaspartate + glycerone phosphate <=> 2 H2O + quinolinate(2-) + phosphate | intracellular | 2.5.1.72 | KHP_0046 | -
Nicotinate-nucleotide:pyrophosphate phosphoribosyltransferase (carboxylating) | 2 H(+) + 5-phosphoribosyl diphosphate + quinolinate(2-) <=> diphosphate(3-) + CO(2) + nicotinate beta-D-ribonucleotide | intracellular | 2.4.2.19 | KHP_0047 | -
Nicotinate D-ribonucleotide phosphohydrolase | nicotinate beta-D-ribonucleotide + H2O <=> beta-D-ribosylnicotinate + phosphate | intracellular | 3.1.3.5 | KHP_0868 | -
Nicotinate D-ribonucleoside:orthophosphate ribosyltransferase | H(+) + nicotinate + alpha-D-ribose 1-phosphate(2-) <=> beta-D-ribosylnicotinate + phosphate | intracellular | 2.4.2.1 | KHP_1075 | -
ATP:nicotinamide-nucleotide adenylyltransferase | H(+) + nicotinate beta-D-ribonucleotide + ATP <=> diphosphate(3-) + deamido-NAD(2-) | intracellular | 2.7.7.1, 2.7.7.18 | KHP_1229 | -
deamido-NAD+:ammonia ligase (AMP-forming) | H(+) + diphosphate(3-) + AMP + NAD(+) <=> NH4(+) + ATP + deamido-NAD(2-) | intracellular | 6.3.1.5, 6.3.5.1 | KHP_0322 | -
Deamido-NAD+:L-glutamine amido-ligase (AMP-forming) | H2O + ATP + deamido-NAD(2-) + L-glutamine zwitterion <=> H(+) + diphosphate(3-) + AMP + NAD(+) + L-glutamate | intracellular | 6.3.1.5, 6.3.5.1 | KHP_0322 | -
ATP:nicotinamide-nucleotide adenylyltransferase | H(+) + ATP + beta-nicotinamide D-ribonucleotide <=> diphosphate(3-) + NAD(+) | intracellular | 2.7.7.1, 2.7.7.18 | KHP_1229 | -
ATP:NAD+ 2'-phosphotransferase | H(+) + NADP(+) + ADP <=> ATP + NAD(+) | intracellular | 2.7.1.23 | KHP_1395 | -
NADPH:NAD+ oxidoreductase | NADPH + NAD(+) <=> NADH(2-) + NADP(+) | intracellular | 1.6.1.1, 1.6.1.2 | KHP_1395 | -
Nicotinamide ribonucleotide phosphohydrolase | H2O + beta-nicotinamide D-ribonucleotide <=> beta-nicotinamide D-riboside + phosphate | intracellular | 3.1.3.5 | KHP_0868 | -
N-Ribosylnicotinamide:orthophosphate ribosyltransferase | H(+) + nicotinamide + alpha-D-ribose 1-phosphate(2-) <=> beta-nicotinamide D-riboside + phosphate | intracellular | 2.4.2.1 | KHP_1075 | -

Subsystem: Nicotinate and nicotinamide metabolism